A KEGG organism pathway
Organism: Pseudomonas putida W619 (Prokaryotes > Bacteria > other Gammaproteobacteria > Pseudomonas) (part 2 of 3)
The steps and any description are KEGG's general ones. This genome's genes are matched to them by orthology.

## Reaction sequence 13
6) 3-Oxo-5,6-dehydrosuberyl-CoA <=> 5-Carboxy-2-pentenoyl-CoA. 3-Oxo-5,6-dehydrosuberyl-CoA + CoA <=> 5-Carboxy-2-pentenoyl-CoA + Acetyl-CoA (R09839, EC 2.3.1.223). Catalysed by 2-(1,2-epoxy-1,2-dihydrophenyl)acetyl-CoA isomerase: PputW619_2626.
7) 5-Carboxy-2-pentenoyl-CoA <=> (3S)-3-Hydroxyadipyl-CoA. 5-Carboxy-2-pentenoyl-CoA + H2O <=> (3S)-3-Hydroxyadipyl-CoA (R06942, EC 4.2.1.17). Catalysed by enoyl-CoA hydratase: PputW619_2625, PputW619_3454; 3-hydroxyacyl-CoA dehydrogenase / enoyl-CoA hydratase / 3-hydroxybutyryl-CoA epimerase / enoyl-CoA isomerase: PputW619_1652.
8) (3S)-3-Hydroxyadipyl-CoA <=> 3-Oxoadipyl-CoA. (3S)-3-Hydroxyadipyl-CoA + NAD+ <=> 3-Oxoadipyl-CoA + NADH + H+ (R06941, EC 1.1.1.157, 1.1.1.35). Catalysed by 3-hydroxybutyryl-CoA dehydrogenase: PputW619_2195, PputW619_2627, PputW619_4530; 3-hydroxyacyl-CoA dehydrogenase / enoyl-CoA hydratase / 3-hydroxybutyryl-CoA epimerase / enoyl-CoA isomerase: PputW619_1652.
9) 3-Oxoadipyl-CoA <=> Succinyl-CoA. Succinyl-CoA + Acetyl-CoA <=> CoA + 3-Oxoadipyl-CoA (R00829, EC 2.3.1.16, 2.3.1.174). Catalysed by acetyl-CoA acyltransferase: PputW619_1653, PputW619_3344; 3-oxoadipyl-CoA thiolase: PputW619_1017, PputW619_2629.

## Reaction sequence 14 (genes listed for only part of it)
1) L-Lysine <=> D-Lysine. Reaction R00460. No gene is listed for this step.
2) D-Lysine <=> 6-Amino-2-oxohexanoate (R13034). Catalysed by D-lysine oxidase: PputW619_2811.
3) 6-Amino-2-oxohexanoate => Delta1-Piperideine-2-carboxylate. 6-Amino-2-oxohexanoate <=> Delta1-Piperideine-2-carboxylate + H2O (R04175). Non-enzymatic.
4) Delta1-Piperideine-2-carboxylate <=> L-Pipecolate. L-Pipecolate + NADP+ <=> Delta1-Piperideine-2-carboxylate + NADPH + H+ (R02203, EC 1.5.1.21). Catalysed by delta1-piperideine-2-carboxylate reductase: PputW619_2806.
5) L-Pipecolate <=> (S)-2,3,4,5-Tetrahydropyridine-2-carboxylate. (S)-2,3,4,5-Tetrahydropyridine-2-carboxylate <=> L-Pipecolate (R08414). Catalysed by L-pipecolate oxidase: PputW619_0214.
6) (S)-2,3,4,5-Tetrahydropyridine-2-carboxylate => L-2-Aminoadipate 6-semialdehyde. Reaction R02317. No gene is listed for this step.
7) L-2-Aminoadipate 6-semialdehyde <=> L-2-Aminoadipate (R13037). Catalysed by L-aminoadipate-semialdehyde dehydrogenase: PputW619_0213.
8) L-2-Aminoadipate <=> 2-Oxoadipate. L-2-Aminoadipate + 2-Oxoglutarate <=> 2-Oxoadipate + L-Glutamate (R01939, EC 2.6.1.39). Catalysed by 2-aminoadipate transaminase: PputW619_3382.
9) 2-Oxoadipate <=> (R)-2-Hydroxyglutarate. 2-Oxoadipate + Oxygen <=> (R)-2-Hydroxyglutarate + CO2 (R13011, EC 1.13.11.93). Catalysed by 2-oxoadipate dioxygenase/decarboxylase: PputW619_0211.
10) (R)-2-Hydroxyglutarate <=> 2-Oxoglutarate (R13036, EC 1.1.-.-). Catalysed by (R)-2-hydroxyglutarate dehydrogenase: PputW619_3782.
11) 2-Oxoglutarate <=> Succinate. Reaction R12216. No gene is listed for this step.

## Reaction sequence 15 (genes listed for only part of it)
1) Glycine <=> L-Serine. 5,10-Methylenetetrahydrofolate + Glycine + H2O <=> Tetrahydrofolate + L-Serine (R00945, EC 2.1.2.1). Catalysed by glycine hydroxymethyltransferase: PputW619_4513, PputW619_4885.
2) L-Serine <=> Hydroxypyruvate. Reaction R00588. No gene is listed for this step.
3) Hydroxypyruvate <=> D-Glycerate. D-Glycerate + NAD+ <=> Hydroxypyruvate + NADH + H+ (R01388, EC 1.1.1.29, 1.1.1.81). Catalysed by glycerate dehydrogenase: PputW619_4426; glyoxylate/hydroxypyruvate/2-ketogluconate reductase: PputW619_0864.
4) D-Glycerate <=> 2-Phospho-D-glycerate. D-Glycerate + ATP <=> 2-Phospho-D-glycerate + ADP (R08572, EC 2.7.1.165). Catalysed by glycerate 2-kinase: PputW619_2690; glycerate 2-kinase: PputW619_2309, PputW619_3625.
5) 2-Phospho-D-glycerate <=> Phosphoenolpyruvate. 2-Phospho-D-glycerate <=> Phosphoenolpyruvate + H2O (R00658, EC 4.2.1.11). Catalysed by enolase 1/2/3: PputW619_4063.
6) Phosphoenolpyruvate <=> Oxaloacetate. Reaction R00345 (PputW619_4112), as in step 3 of reaction sequence 11.
7) Oxaloacetate <=> (S)-Malate. Reaction R00342. No gene is listed for this step.
8) (S)-Malate <=> L-Malyl-CoA. Reaction R01256. No gene is listed for this step.
9) L-Malyl-CoA <=> Glyoxylate. Reaction R00473. No gene is listed for this step.
10) Glyoxylate <=> Glycine. Reaction R00588. No gene is listed for this step.

## Reaction sequence 16 (genes listed for only part of it)
1) L-Aspartate <=> 4-Phospho-L-aspartate. ATP + L-Aspartate <=> ADP + 4-Phospho-L-aspartate (R00480, EC 2.7.2.4). Catalysed by aspartate kinase: PputW619_3762.
2) 4-Phospho-L-aspartate <=> L-Aspartate 4-semialdehyde. L-Aspartate 4-semialdehyde + Orthophosphate + NADP+ <=> 4-Phospho-L-aspartate + NADPH + H+ (R02291, EC 1.2.1.11). Catalysed by aspartate-semialdehyde dehydrogenase: PputW619_1552.
3) L-Aspartate 4-semialdehyde <=> L-2,4-Diaminobutanoate. L-Glutamate + L-Aspartate 4-semialdehyde <=> 2-Oxoglutarate + L-2,4-Diaminobutanoate (R06977, EC 2.6.1.76). Catalysed by diaminobutyrate-2-oxoglutarate transaminase: PputW619_3548; L-2,4-diaminobutyrate transaminase: PputW619_2285.
4) L-2,4-Diaminobutanoate <=> N(gamma)-Acetyldiaminobutyrate. Reaction R06978. No gene is listed for this step.
5) N(gamma)-Acetyldiaminobutyrate <=> Ectoine. Reaction R06979. No gene is listed for this step.

## Further reactions
Acetyl-CoA <=> Malonyl-CoA. ATP + Acetyl-CoA + HCO3- <=> ADP + Orthophosphate + Malonyl-CoA (R00742, EC 6.4.1.2). Catalysed by acetyl-CoA carboxylase, biotin carboxylase subunit: PputW619_4607; acetyl-CoA carboxylase carboxyl transferase subunit alpha: PputW619_4066; acetyl-CoA carboxylase carboxyl transferase subunit beta: PputW619_1557; acetyl-CoA carboxylase biotin carboxyl carrier protein: PputW619_4606.
3-Hydroxypropionyl-CoA <=> Propenoyl-CoA. 3-Hydroxypropionyl-CoA <=> Propenoyl-CoA + H2O (R03045, EC 4.2.1.17). Catalysed by enoyl-CoA hydratase: PputW619_2625, PputW619_3454; 3-hydroxyacyl-CoA dehydrogenase / enoyl-CoA hydratase / 3-hydroxybutyryl-CoA epimerase / enoyl-CoA isomerase: PputW619_1652.
(R)-3-Hydroxybutanoyl-CoA <=> Crotonoyl-CoA. (R)-3-Hydroxybutanoyl-CoA <=> Crotonoyl-CoA + H2O (R03027, EC 4.2.1.55). Catalysed by 3-hydroxybutyryl-CoA dehydratase: PputW619_3847.
Oxaloacetate + Acetyl-CoA <=> Citrate. Citrate + CoA <=> Acetyl-CoA + H2O + Oxaloacetate (R00351, EC 2.3.3.1, 2.3.3.5). Catalysed by citrate synthase: PputW619_3517; 2-methylcitrate synthase: PputW619_1776.
Isocitrate <=> Oxalosuccinate. Isocitrate + NADP+ <=> Oxalosuccinate + NADPH + H+ (R01899, EC 1.1.1.42). Catalysed by isocitrate dehydrogenase: PputW619_3415, PputW619_3416.
Oxalosuccinate <=> 2-Oxoglutarate. Oxalosuccinate <=> 2-Oxoglutarate + CO2 (R00268, EC 1.1.1.42). Catalysed by isocitrate dehydrogenase: PputW619_3415, PputW619_3416.
2-Oxoglutarate <=> L-Glutamate. L-Glutamate + NADP+ + H2O <=> 2-Oxoglutarate + Ammonia + NADPH + H+ (R00248, EC 1.4.1.13, 1.4.1.4). Catalysed by glutamate dehydrogenase (NADP+): PputW619_4509; glutamate synthase (NADPH) large chain: PputW619_0390; glutamate synthase (NADPH) small chain: PputW619_0391.
Acetyl phosphate <=> Acetyl-CoA. Acetyl-CoA + Orthophosphate <=> CoA + Acetyl phosphate (R00230, EC 2.3.1.8). Catalysed by phosphate acetyltransferase: PputW619_4415.
Acetate <=> Acetyl-CoA. ATP + Acetate + CoA <=> AMP + Diphosphate + Acetyl-CoA (R00235, EC 6.2.1.1). Catalysed by acetyl-CoA synthetase: PputW619_0731, PputW619_3458, PputW619_3776.
10-Formyltetrahydrofolate <=> 5,10-Methenyltetrahydrofolate. 5,10-Methenyltetrahydrofolate + H2O <=> 10-Formyltetrahydrofolate + H+ (R01655, EC 3.5.4.9). Catalysed by methylenetetrahydrofolate dehydrogenase (NADP+) / methenyltetrahydrofolate cyclohydrolase: PputW619_1739.
5,10-Methenyltetrahydrofolate <=> 5,10-Methylenetetrahydrofolate. 5,10-Methylenetetrahydrofolate + NADP+ <=> 5,10-Methenyltetrahydrofolate + NADPH (R01220, EC 1.5.1.5). Catalysed by methylenetetrahydrofolate dehydrogenase (NADP+) / methenyltetrahydrofolate cyclohydrolase: PputW619_1739.
5,10-Methylenetetrahydrofolate <=> 5-Methyltetrahydrofolate. 5-Methyltetrahydrofolate + NAD+ <=> 5,10-Methylenetetrahydrofolate + NADH + H+ (R07168, EC 1.5.1.54). Catalysed by methylenetetrahydrofolate reductase (NADH): PputW619_0488, PputW619_0801.
5-Aminopentanal <=> 5-Aminopentanoate. 5-Aminopentanal + NAD+ + H2O <=> 5-Aminopentanoate + NADH + H+ (R12215, EC 1.2.1.19). Catalysed by aminobutyraldehyde dehydrogenase: PputW619_4136.
5-Carboxymethyl-2-hydroxymuconate <=> 5-Carboxy-2-oxohept-3-enedioate (R04379, EC 5.3.3.10). Catalysed by 5-carboxymethyl-2-hydroxymuconate isomerase: PputW619_3901.
3-Oxopropanoate <=> Acetyl-CoA. 3-Oxopropanoate + CoA + NAD+ <=> Acetyl-CoA + CO2 + NADH + H+ (R00705, EC 1.2.1.18, 1.2.1.27). Catalysed by malonate-semialdehyde dehydrogenase (acetylating) / methylmalonate-semialdehyde dehydrogenase: PputW619_0767, PputW619_2619, PputW619_4566.
3-Oxopropanoate <=> Acetyl-CoA. 3-Oxopropanoate + CoA + NADP+ <=> Acetyl-CoA + CO2 + NADPH + H+ (R00706, EC 1.2.1.18). Catalysed by malonate-semialdehyde dehydrogenase (acetylating) / methylmalonate-semialdehyde dehydrogenase: PputW619_0767, PputW619_2619, PputW619_4566.
Oxaloacetate <=> Phosphoenolpyruvate. ATP + Oxaloacetate <=> ADP + Phosphoenolpyruvate + CO2 (R00341, EC 4.1.1.49). Catalysed by phosphoenolpyruvate carboxykinase (ATP): PputW619_4959.
(S)-Malate <=> Pyruvate + CO2. (S)-Malate + NADP+ <=> Pyruvate + CO2 + NADPH + H+ (R00216, EC 1.1.1.40). Catalysed by malate dehydrogenase (oxaloacetate-decarboxylating)(NADP+): PputW619_0380, PputW619_2300.
L-Aspartate 4-semialdehyde <=> L-Aspartate. L-Aspartate 4-semialdehyde + NAD+ + H2O <=> L-Aspartate + NADH + H+ (R09805, EC 1.2.1.-). Catalysed by aspartate-semialdehyde dehydrogenase: PputW619_2286.
3-(Methylthio)propanoyl-CoA <=> 3-(Methylthio)acryloyl-CoA. 3-(Methylthio)propanoyl-CoA + Acceptor <=> 3-(Methylthio)acryloyl-CoA + Reduced acceptor (R11130, EC 1.3.99.41). Catalysed by 3-(methylsulfanyl)propanoyl-CoA dehydrogenase: PputW619_3148, PputW619_3353, PputW619_4832, PputW619_4834.
Nitrite <=> Ammonia. Ammonia + 3 NAD+ + 2 H2O <=> Nitrite + 3 NADH + 3 H+ (R00787, EC 1.7.1.15). Catalysed by nitrite reductase (NADH) large subunit: PputW619_1260; nitrite reductase (NADH) small subunit: PputW619_1261.
Thiosulfate <=> Tetrathionate. 2 Thiosulfate + 2 Ferricytochrome c <=> Tetrathionate + 2 Ferrocytochrome c (R00029, EC 1.8.2.2). Catalysed by thiosulfate dehydrogenase: PputW619_3191.
Acetaldehyde <=> Acetate. Acetaldehyde + NAD+ + H2O <=> Acetate + NADH + H+ (R00710, EC 1.2.1.3). Catalysed by alcohol / (R,R)-butanediol / aldehyde dehydrogenase: PputW619_3032.
Acetaldehyde <=> Acetate. Acetaldehyde + NADP+ + H2O <=> Acetate + NADPH + H+ (R00711, EC 1.2.1.-). Catalysed by aldehyde dehydrogenase: PputW619_0597.
Glycolaldehyde <=> Glycolate. Glycolaldehyde + NAD+ + H2O <=> Glycolate + NADH + H+ (R01333, EC 1.2.1.21). Catalysed by lactaldehyde dehydrogenase / glycolaldehyde dehydrogenase: PputW619_2695.
Glycolate <=> Glyoxylate. Glycolate + NADP+ <=> Glyoxylate + NADPH + H+ (R00465, EC 1.1.1.79). Catalysed by glyoxylate/hydroxypyruvate/2-ketogluconate reductase: PputW619_0864.
Glycolate <=> Glyoxylate. Glycolate + Oxygen <=> Glyoxylate + Hydrogen peroxide (R00475, EC 1.1.3.15). Catalysed by glycolate dehydrogenase FAD-linked subunit: PputW619_2202, PputW619_2306; glycolate dehydrogenase FAD-binding subunit: PputW619_2201, PputW619_2305; glycolate dehydrogenase iron-sulfur subunit: PputW619_2200, PputW619_2304.
Glycolate <=> Glyoxylate. Glycolate + Acceptor <=> Glyoxylate + Reduced acceptor (R00476, EC 1.1.99.14). Catalysed by glycolate dehydrogenase FAD-linked subunit: PputW619_2202, PputW619_2306; glycolate dehydrogenase FAD-binding subunit: PputW619_2201, PputW619_2305; glycolate dehydrogenase iron-sulfur subunit: PputW619_2200, PputW619_2304.
Glycolate <=> Glyoxylate. Glycolate + NAD+ <=> Glyoxylate + NADH + H+ (R00717, EC 1.1.1.29). Catalysed by glycerate dehydrogenase: PputW619_4426.
Succinate + 2-Hydroxy-2,4-pentadienoate <=> 2-Hydroxy-6-oxonona-2,4-diene-1,9-dioate. 2-Hydroxy-2,4-pentadienoate + Succinate <=> 2-Hydroxy-6-oxonona-2,4-diene-1,9-dioate + H2O (R02603, EC 3.7.1.14). Catalysed by 2-hydroxy-6-oxonona-2,4-dienedioate hydrolase: PputW619_1981.
Succinate <=> Succinyl-CoA. Succinyl-CoA + Acetate <=> Acetyl-CoA + Succinate (R10343, EC 2.8.3.18). Catalysed by succinyl-CoA:acetate CoA-transferase: PputW619_5073.
Fumarate + Acetoacetate <=> 4-Fumarylacetoacetate. Acetoacetate + Fumarate <=> 4-Fumarylacetoacetate + H2O (R01364, EC 3.7.1.2). Catalysed by fumarylacetoacetase: PputW619_0818.
(S)-Malate <=> Glyoxylate. (S)-Malate + CoA <=> Acetyl-CoA + H2O + Glyoxylate (R00472, EC 2.3.3.9). Catalysed by malate synthase: PputW619_2302, PputW619_4846.
Pyruvate <=> Phosphoenolpyruvate. ATP + Pyruvate <=> ADP + Phosphoenolpyruvate (R00200, EC 2.7.1.40). Catalysed by pyruvate kinase: PputW619_1002, PputW619_2308, PputW619_3626.
Phosphonoacetaldehyde <=> Acetaldehyde. Phosphonoacetaldehyde + H2O <=> Acetaldehyde + Orthophosphate (R00747, EC 3.11.1.1). Catalysed by phosphonoacetaldehyde hydrolase: PputW619_3462.
Pyruvate <=> Acetyl-CoA. Pyruvate + CoA + NAD+ <=> Acetyl-CoA + CO2 + NADH + H+ (R00209, EC 1.2.1.104). Catalysed by pyruvate dehydrogenase E1 component: PputW619_4864; dihydrolipoyl dehydrogenase: PputW619_3510, PputW619_3745, PputW619_5145; pyruvate dehydrogenase E2 component (dihydrolipoyllysine-residue acetyltransferase): PputW619_4865.
Succinate semialdehyde <=> Succinate. Succinate semialdehyde + NAD+ + H2O <=> Succinate + NADH + H+ (R00713, EC 1.2.1.16, 1.2.1.24). Catalysed by succinate-semialdehyde dehydrogenase / glutarate-semialdehyde dehydrogenase: PputW619_4999; succinate-semialdehyde dehydrogenase: PputW619_2894.
Succinate semialdehyde <=> Succinate. Succinate semialdehyde + NADP+ + H2O <=> Succinate + NADPH + H+ (R00714, EC 1.2.1.16, 1.2.1.79). Catalysed by succinate-semialdehyde dehydrogenase / glutarate-semialdehyde dehydrogenase: PputW619_4999; succinate-semialdehyde dehydrogenase: PputW619_2894.
(S)-3-Hydroxybutanoyl-CoA <=> Acetoacetyl-CoA. (S)-3-Hydroxybutanoyl-CoA + NADP+ <=> Acetoacetyl-CoA + NADPH + H+ (R01976, EC 1.1.1.157). Catalysed by 3-hydroxybutyryl-CoA dehydrogenase: PputW619_2195, PputW619_2627, PputW619_4530.
4-Methylcatechol <=> 3-Methyl-cis,cis-hexadienedioate. 4-Methylcatechol + Oxygen <=> 3-Methyl-cis,cis-hexadienedioate (R05299, EC 1.13.11.1). Catalysed by catechol 1,2-dioxygenase: PputW619_2703.
3-Methyl-cis,cis-hexadienedioate <=> 3-Methylmuconolactone (R09229, EC 5.5.1.1). Catalysed by muconate cycloisomerase: PputW619_2705.
L-Glutamate <=> L-Glutamine. 2 L-Glutamate + NADP+ <=> L-Glutamine + 2-Oxoglutarate + NADPH + H+ (R00114, EC 1.4.1.13). Catalysed by glutamate synthase (NADPH) large chain: PputW619_0390; glutamate synthase (NADPH) small chain: PputW619_0391.
L-Glutamate <=> 2-Oxoglutarate. L-Glutamate + NAD+ + H2O <=> 2-Oxoglutarate + Ammonia + NADH + H+ (R00243, EC 1.4.1.2). Catalysed by glutamate dehydrogenase: PputW619_1598.
2-Oxoglutarate <=> Succinyl-CoA. 2-Oxoglutarate + CoA + NAD+ <=> Succinyl-CoA + CO2 + NADH + H+ (R08549, EC 1.2.1.105). Catalysed by 2-oxoglutarate dehydrogenase E1 component: PputW619_3512; dihydrolipoyl dehydrogenase: PputW619_3510, PputW619_3745, PputW619_5145; 2-oxoglutarate dehydrogenase E2 component (dihydrolipoamide succinyltransferase): PputW619_3511.
4-Aminobutanoate <=> Succinate semialdehyde. 4-Aminobutanoate + 2-Oxoglutarate <=> Succinate semialdehyde + L-Glutamate (R01648, EC 2.6.1.19). Catalysed by 5-aminovalerate/4-aminobutyrate aminotransferase: PputW619_4998.
L-Glutamate <=> L-Glutamyl-tRNA(Glu). tRNA(Glu) + L-Glutamate + ATP <=> L-Glutamyl-tRNA(Glu) + Diphosphate + AMP (R05578, EC 6.1.1.17). Catalysed by glutamyl-tRNA synthetase: PputW619_1540.
L-Glutamyl-tRNA(Glu) <=> (S)-4-Amino-5-oxopentanoate. L-Glutamyl-tRNA(Glu) + NADPH + H+ <=> (S)-4-Amino-5-oxopentanoate + tRNA(Glu) + NADP+ (R04109, EC 1.2.1.70). Catalysed by glutamyl-tRNA reductase: PputW619_4457.
(S)-4-Amino-5-oxopentanoate <=> 5-Aminolevulinate. 5-Aminolevulinate <=> (S)-4-Amino-5-oxopentanoate (R02272, EC 5.4.3.8). Catalysed by glutamate-1-semialdehyde 2,1-aminomutase: PputW619_0636.
5-Aminolevulinate <=> Porphobilinogen. 2 5-Aminolevulinate <=> Porphobilinogen + 2 H2O (R00036, EC 4.2.1.24). Catalysed by porphobilinogen synthase: PputW619_2111.
Porphobilinogen <=> Hydroxymethylbilane. 4 Porphobilinogen + H2O <=> Hydroxymethylbilane + 4 Ammonia (R00084, EC 2.5.1.61). Catalysed by hydroxymethylbilane synthase: PputW619_0256.
Hydroxymethylbilane <=> Uroporphyrinogen III. Hydroxymethylbilane <=> Uroporphyrinogen III + H2O (R03165, EC 4.2.1.75). Catalysed by uroporphyrinogen-III synthase: PputW619_0257.
Uroporphyrinogen III <=> Precorrin 2. 2 S-Adenosyl-L-methionine + Uroporphyrinogen III <=> 2 S-Adenosyl-L-homocysteine + Precorrin 2 (R03194, EC 2.1.1.107). Catalysed by uroporphyrin-III C-methyltransferase / precorrin-2 dehydrogenase / sirohydrochlorin ferrochelatase: PputW619_3403; uroporphyrin-III C-methyltransferase: PputW619_1608; uroporphyrin-III C-methyltransferase: PputW619_0258.
Precorrin 2 <=> Sirohydrochlorin. Precorrin 2 + NAD+ <=> Sirohydrochlorin + NADH + H+ (R03947, EC 1.3.1.76). Catalysed by uroporphyrin-III C-methyltransferase / precorrin-2 dehydrogenase / sirohydrochlorin ferrochelatase: PputW619_3403.
Isocitrate <=> Glyoxylate. Isocitrate <=> Succinate + Glyoxylate (R00479, EC 4.1.3.1). Catalysed by isocitrate/methylisocitrate lyase: PputW619_3389.
3-Phospho-D-glycerate <=> 3-Phosphonooxypyruvate. 3-Phospho-D-glycerate + NAD+ <=> 3-Phosphonooxypyruvate + NADH + H+ (R01513, EC 1.1.1.95). Catalysed by D-3-phosphoglycerate dehydrogenase / 2-oxoglutarate reductase: PputW619_0310.
D-Glyceraldehyde 3-phosphate <=> 3-Phospho-D-glycerate. D-Glyceraldehyde 3-phosphate + NADP+ + H2O <=> 3-Phospho-D-glycerate + NADPH + H+ (R01058, EC 1.2.1.9). Catalysed by glyceraldehyde-3-phosphate dehydrogenase (NADP+): PputW619_2926.
D-Ribose 5-phosphate <=> 5-Phospho-alpha-D-ribose 1-diphosphate. ATP + D-Ribose 5-phosphate <=> AMP + 5-Phospho-alpha-D-ribose 1-diphosphate (R01049, EC 2.7.6.1). Catalysed by ribose-phosphate pyrophosphokinase: PputW619_4461.
N6-Hydroxy-L-lysine <=> N6-Acetyl-N6-hydroxy-L-lysine. Acetyl-CoA + N6-Hydroxy-L-lysine <=> CoA + N6-Acetyl-N6-hydroxy-L-lysine (R03168, EC 2.3.1.102). Catalysed by acetyl CoA:N6-hydroxylysine acetyl transferase: PputW619_3564.
L-Serine <=> O-Acetyl-L-serine. L-Serine + Acetyl-CoA <=> O-Acetyl-L-serine + CoA (R00586, EC 2.3.1.30). Catalysed by serine O-acetyltransferase: PputW619_2909, PputW619_4338, PputW619_4984.
L-Serine <=> 5,10-Methylenetetrahydromethanopterin. L-Serine + 5,6,7,8-Tetrahydromethanopterin <=> 5,10-Methylenetetrahydromethanopterin + Glycine + H2O (R09099, EC 2.1.2.1). Catalysed by glycine hydroxymethyltransferase: PputW619_4513, PputW619_4885.
2-Phospho-D-glycerate <=> 3-Phospho-D-glycerate (R01518, EC 5.4.2.12). Catalysed by 2,3-bisphosphoglycerate-independent phosphoglycerate mutase: PputW619_0409.
6-Phospho-D-gluconate <=> 6-Phospho-2-dehydro-D-gluconate. 6-Phospho-D-gluconate + NAD+ <=> 6-Phospho-2-dehydro-D-gluconate + NADH + H+ (R02032, EC 1.1.1.43). Catalysed by phosphogluconate 2-dehydrogenase: PputW619_2000, PputW619_2571.
6-Phospho-D-gluconate <=> 6-Phospho-2-dehydro-D-gluconate. 6-Phospho-D-gluconate + NADP+ <=> 6-Phospho-2-dehydro-D-gluconate + NADPH + H+ (R02034, EC 1.1.1.43). Catalysed by phosphogluconate 2-dehydrogenase: PputW619_2000, PputW619_2571.
alpha-D-Glucose 6-phosphate <=> beta-D-Fructose 6-phosphate (R02740, EC 5.3.1.9). Catalysed by glucose-6-phosphate isomerase: PputW619_0732.
Toluate <=> cis-1,2-Dihydroxy-4-methylcyclohexa-3,5-diene-1-carboxylate. Toluate + Oxygen + NADPH + H+ <=> cis-1,2-Dihydroxy-4-methylcyclohexa-3,5-diene-1-carboxylate + NADP+ (R05291, EC 1.14.12.-). Catalysed by benzoate/toluate 1,2-dioxygenase subunit alpha: PputW619_2710; benzoate/toluate 1,2-dioxygenase subunit beta: PputW619_2709; benzoate/toluate 1,2-dioxygenase reductase component: PputW619_2708.
cis-1,2-Dihydroxy-4-methylcyclohexa-3,5-diene-1-carboxylate <=> 4-Methylcatechol. cis-1,2-Dihydroxy-4-methylcyclohexa-3,5-diene-1-carboxylate + NADP+ <=> 4-Methylcatechol + CO2 + NADPH + H+ (R05293, EC 1.3.1.67). Catalysed by dihydroxycyclohexadiene carboxylate dehydrogenase: PputW619_2707.
Homogentisate <=> 4-Maleylacetoacetate. Homogentisate + Oxygen <=> 4-Maleylacetoacetate (R02519, EC 1.13.11.5). Catalysed by homogentisate 1,2-dioxygenase: PputW619_0817.
4-Maleylacetoacetate <=> 4-Fumarylacetoacetate (R03181, EC 5.2.1.2). Catalysed by maleylacetoacetate isomerase: PputW619_0819.
4-Hydroxybenzoate <=> Phenol. 4-Hydroxybenzoate <=> Phenol + CO2 (R01238, EC 4.1.1.61). Catalysed by flavin prenyltransferase: PputW619_0600.
3,4-Dihydroxybenzoate <=> 3-Carboxy-cis,cis-muconate. 3,4-Dihydroxybenzoate + Oxygen <=> 3-Carboxy-cis,cis-muconate (R01631, EC 1.13.11.3). Catalysed by protocatechuate 3,4-dioxygenase, alpha subunit: PputW619_0781; protocatechuate 3,4-dioxygenase, beta subunit: PputW619_0780.
Formate <=> CO2. Formate + NAD+ <=> H+ + CO2 + NADH (R00519, EC 1.17.1.9). Catalysed by formate dehydrogenase major subunit: PputW619_0543, PputW619_0544, PputW619_1708; formate dehydrogenase iron-sulfur subunit: PputW619_0545, PputW619_1707; formate dehydrogenase subunit delta: PputW619_1709; formate dehydrogenase subunit gamma: PputW619_0546, PputW619_1706.
4-Hydroxybenzoate <=> 3,4-Dihydroxybenzoate. 4-Hydroxybenzoate + Oxygen + NADPH + H+ <=> 3,4-Dihydroxybenzoate + NADP+ + H2O (R01298, EC 1.14.13.2). Catalysed by p-hydroxybenzoate 3-monooxygenase: PputW619_1946.
4-Hydroxybenzoate <=> 4-Hydroxybenzoyl-CoA. 4-Hydroxybenzoyl-CoA + H2O <=> 4-Hydroxybenzoate + CoA (R01301, EC 3.1.2.23). Catalysed by 4-hydroxybenzoyl-CoA thioesterase: PputW619_3997.
Benzoate <=> (1R,6S)-1,6-Dihydroxycyclohexa-2,4-diene-1-carboxylate. Benzoate + NADPH + H+ + Oxygen <=> (1R,6S)-1,6-Dihydroxycyclohexa-2,4-diene-1-carboxylate + NADP+ (R05622, EC 1.14.12.10). Catalysed by benzoate/toluate 1,2-dioxygenase subunit alpha: PputW619_2710; benzoate/toluate 1,2-dioxygenase subunit beta: PputW619_2709; benzoate/toluate 1,2-dioxygenase reductase component: PputW619_2708.
Methylamine <=> Formaldehyde. Methylamine + H2O + 2 Amicyanin <=> Formaldehyde + Ammonia + 2 Reduced amicyanin + 2 H+ (R00606, EC 1.4.9.1). Catalysed by quinohemoprotein amine dehydrogenase: PputW619_2945.
Formaldehyde <=> Formate. Formaldehyde + NAD+ + H2O <=> Formate + NADH + H+ (R00604, EC 1.2.1.46). Catalysed by glutathione-independent formaldehyde dehydrogenase: PputW619_4879.
S-(Hydroxymethyl)glutathione <=> S-Formylglutathione. S-(Hydroxymethyl)glutathione + NAD+ <=> S-Formylglutathione + NADH + H+ (R06983, EC 1.1.1.284). Catalysed by S-(hydroxymethyl)glutathione dehydrogenase / alcohol dehydrogenase: PputW619_4059.
S-Formylglutathione <=> Formate. S-Formylglutathione + H2O <=> Formate + Glutathione (R00527, EC 3.1.2.12). Catalysed by S-formylglutathione hydrolase: PputW619_4058.
D-Gluconic acid <=> 6-Phospho-D-gluconate. ATP + D-Gluconic acid <=> ADP + 6-Phospho-D-gluconate (R01737, EC 2.7.1.12). Catalysed by gluconokinase: PputW619_2785.
D-Gluconic acid <=> 2-Keto-D-gluconic acid. D-Gluconic acid + NADP+ <=> 2-Keto-D-gluconic acid + NADPH + H+ (R01739, EC 1.1.1.215). Catalysed by glyoxylate/hydroxypyruvate/2-ketogluconate reductase: PputW619_0864.
2-Keto-D-gluconic acid <=> 6-Phospho-2-dehydro-D-gluconate. ATP + 2-Keto-D-gluconic acid <=> ADP + 6-Phospho-2-dehydro-D-gluconate (R02658, EC 2.7.1.13). Catalysed by dehydrogluconokinase: PputW619_2569.
D-Gluconic acid <=> 2-Keto-D-gluconic acid. D-Gluconic acid + FAD <=> 2-Keto-D-gluconic acid + FADH2 (R01741, EC 1.1.99.3). Catalysed by gluconate 2-dehydrogenase alpha chain: PputW619_2565; gluconate 2-dehydrogenase gamma chain: PputW619_2564; gluconate 2-dehydrogenase (acceptor) , cytochrome c subunit: PputW619_2566, PputW619_2835.
L-Aspartate 4-semialdehyde <=> (2S,4S)-4-Hydroxy-2,3,4,5-tetrahydrodipicolinate. L-Aspartate 4-semialdehyde + Pyruvate <=> (2S,4S)-4-Hydroxy-2,3,4,5-tetrahydrodipicolinate + H2O (R10147, EC 4.3.3.7). Catalysed by 4-hydroxy-tetrahydrodipicolinate synthase: PputW619_3975.

This pathway is Microbial metabolism in diverse environments - Pseudomonas putida W619.
KEGG pathway ppw01120
